One subsystem of SRR9222136.asm1 (Gibbons-Lab/2021_microbiome_course_data), a genome-scale metabolic model of an organism or community that the file does not name: 28 reactions and 33 genes.
The model file names no subsystems; reactions are grouped by the subsystem or pathway that their identifiers have in BiGG, VMH, KEGG or MetaCyc, so a group may be only a fragment of its pathway.

- L-Aspartate + GTP + IMP → N6-(1,2-Dicarboxyethyl)-AMP + GDP + 2 H+ + Phosphate in the cytosol. Adenylosuccinate synthase (EC 6.3.4.4), encoded by k141_44_211. Rhea 15753, 15754; KEGG R01135; MetaNetX MNXR95495.
- N6-(1,2-Dicarboxyethyl)-AMP ⇌ AMP + Fumarate in the cytosol. Adenylsuccinate lyase (EC 4.3.2.2), encoded by k141_44_267. Rhea 16853, 16854; KEGG R01083; MetaNetX MNXR95493.
- (S)-2-[5-Amino-1-(5-phospho-D-ribosyl)imidazole-4-carboxamido]succinate ⇌ 5-Amino-1-(5-Phospho-D-ribosyl)imidazole-4-carboxamide + Fumarate in the cytosol. Adenylosuccinate lyase (EC 4.3.2.2), encoded by k141_44_267. Rhea 23920, 23921; KEGG R04559; MetaNetX MNXR108966.
- 10-Formyltetrahydrofolate + 5-Amino-1-(5-Phospho-D-ribosyl)imidazole-4-carboxamide ⇌ 5-Formamido-1-(5-phospho-D-ribosyl)imidazole-4-carboxamide + 5,6,7,8-Tetrahydrofolate in the cytosol. Phosphoribosylaminoimidazolecarboxamide formyltransferase (EC 2.1.2.3), encoded by k141_71_42. Rhea 22192, 22193; KEGG R04560; MetaNetX MNXR95639.
- H2O + IMP ⇌ 5-Formamido-1-(5-phospho-D-ribosyl)imidazole-4-carboxamide in the cytosol. IMP cyclohydrolase (EC 2.1.2.3, 3.5.4.10), encoded by k141_71_42. Rhea 18445, 18446; KEGG R01127; MetaNetX MNXR100783.
- 10-Formyltetrahydrofolate + N1-(5-Phospho-D-ribosyl)glycinamide ⇌ N2-Formyl-N1-(5-phospho-D-ribosyl)glycinamide + H+ + 5,6,7,8-Tetrahydrofolate in the cytosol. Phosphoribosylglycinamide formyltransferase (EC 2.1.2.2), encoded by k141_31_86 or k141_73_43 or k141_78_152. Rhea 15053, 15054; KEGG R04325; MetaNetX MNXR99623.
- ATP + N2-Formyl-N1-(5-phospho-D-ribosyl)glycinamide + L-Glutamine + H2O → ADP + 2-(Formamido)-N1-(5-phospho-D-ribosyl)acetamidine + L-Glutamate + 2 H+ + Phosphate in the cytosol. Phosphoribosylformylglycinamidine synthase (EC 6.3.5.3), encoded by k141_65_46. Rhea 17129, 17130; MetaNetX MNXR138721.
- ATP + 2-(Formamido)-N1-(5-phospho-D-ribosyl)acetamidine → ADP + 5-amino-1-(5-phospho-D-ribosyl)imidazole + H+ + Phosphate in the cytosol. Phosphoribosylaminoimidazole synthase (EC 6.3.3.1), encoded by k141_78_152. Rhea 23032, 23033; MetaNetX MNXR138720.
- 5-amino-1-(5-phospho-D-ribosyl)imidazole + ATP + Bicarbonate → 5-phosphoribosyl-5-carboxyaminoimidazole + ADP + H+ + Phosphate in the cytosol. Phosphoribosylaminoimidazole carboxylase (EC 6.3.4.18), encoded by k141_22_5 or k141_73_43. Rhea 19317, 19318; MetaNetX MNXR95644.
- 5-amino-1-(5-phospho-D-ribosyl)imidazole-4-carboxylate ⇌ 5-phosphoribosyl-5-carboxyaminoimidazole in the cytosol. Phosphoribosylaminoimidazole carboxylase (mutase rxn) (EC 5.4.99.18), encoded by k141_22_5. Rhea 13193, 13194; KEGG R07405; MetaNetX MNXR95645.
- (S)-Dihydroorotate + Fumarate → Orotate + Succinate in the cytosol. Fumarate dependent DHORD (EC 1.3.98.1), encoded by k141_36_68 or k141_49_4 or k141_73_236. Rhea 30059, 30060; KEGG R01867; MetaNetX MNXR97425.
- Orotidine 5'-phosphate + Diphosphate ⇌ Orotate + 5-Phospho-alpha-D-ribose 1-diphosphate in the cytosol. Orotate phosphoribosyltransferase (EC 2.4.2.10), encoded by k141_44_295. Rhea 10380, 10381; KEGG R01870; MetaNetX MNXR102231.
- L-Glutamine + H2O + 5-Phospho-alpha-D-ribose 1-diphosphate → L-Glutamate + Diphosphate + 5-Phospho-beta-D-ribosylamine in the cytosol. Glutamine phosphoribosyldiphosphate amidotransferase (EC 2.4.2.14), encoded by k141_19_186 or k141_70_109. Rhea 14905, 14906; KEGG R01072; MetaNetX MNXR100287.
- ATP + Glycine + 5-Phospho-beta-D-ribosylamine ⇌ ADP + N1-(5-Phospho-D-ribosyl)glycinamide + H+ + Phosphate in the cytosol. Phosphoribosylglycinamide synthase (EC 6.3.4.13), encoded by k141_78_152. KEGG R04144; MetaNetX MNXR103139.
- ATP + Formate + N1-(5-Phospho-D-ribosyl)glycinamide → ADP + N2-Formyl-N1-(5-phospho-D-ribosyl)glycinamide + H+ + Phosphate in the cytosol. GAR transformylase-T (EC 2.1.2.-), encoded by k141_73_43. Rhea 24829, 24830; KEGG R06974; MetaNetX MNXR100042.
- L-Aspartate + Carbamoyl phosphate → N-Carbamoyl-L-aspartate + H+ + Phosphate in the cytosol. Aspartate carbamoyltransferase (EC 2.1.3.2), encoded by k141_70_107 or k141_73_455 or (k141_73_455 and k141_73_456) or (k141_73_455 and k141_80_107). Rhea 20013, 20014; KEGG R01397; MetaNetX MNXR96080.
- (S)-Dihydroorotate + H2O ⇌ N-Carbamoyl-L-aspartate + H+ in the cytosol. Dihydroorotase (EC 3.5.2.3), encoded by k141_19_98 or k141_70_107 or k141_80_107. Rhea 24296, 24297; KEGG R01993; MetaNetX MNXR97428.
- ATP + L-Glutamine + H2O + UTP → ADP + CTP + L-Glutamate + 2 H+ + Phosphate in the cytosol. CTP synthase (glutamine) (EC 6.3.4.2), encoded by k141_49_28. Rhea 26426, 26427; KEGG R00573; MetaNetX MNXR96945.
- (S)-Dihydroorotate + Ubiquinone-8 → Orotate + Ubiquinol-8 in the cytosol. Dihydoorotic acid dehydrogenase (quinone8), encoded by k141_36_68 or k141_73_177 or (k141_36_68 and k141_73_235) or (k141_73_235 and k141_73_236). Rhea 28687, 28688; MetaNetX MNXR97418.
- (S)-Dihydroorotate + Menaquinone 8 → Menaquinol 8 + Orotate in the cytosol. Dihydroorotic acid (menaquinone-8), encoded by k141_36_68 or k141_73_177 or (k141_36_68 and k141_73_235). Rhea 29199, 29200; MetaNetX MNXR97421.
- (S)-Dihydroorotate + O2 → Hydrogen peroxide + Orotate in the cytosol. Dihydoorotic acid dehydrogenase  irreversible (EC 1.3.99.11), encoded by k141_36_68 or k141_73_236. Rhea 15441, 15442; MetaNetX MNXR97426.
- H2O + IMP + NAD+ → H+ + NADH + Xanthosine 5'-phosphate in the cytosol. IMP dehydrogenase (EC 1.1.1.205), encoded by k141_21_108 or k141_77_49. Rhea 11708, 11709; KEGG R01130; MetaNetX MNXR100830.
- ATP + Ammonium + Xanthosine 5'-phosphate → AMP + GMP + 2 H+ + Diphosphate in the cytosol. GMP synthase (EC 6.3.5.2), encoded by k141_46_34 or k141_46_35 or k141_59_34. Rhea 18301, 18302; KEGG R01230; MetaNetX MNXR100383.
- DATP + GMP ⇌ DADP + GDP in the cytosol. Guanylate kinase  GMPdATP (EC 2.7.4.8), encoded by k141_19_20. MetaNetX MNXR100145.
- ATP + L-Glutamine + H2O + Xanthosine 5'-phosphate → AMP + L-Glutamate + GMP + 2 H+ + Diphosphate in the cytosol. GMP synthase (EC 6.3.5.2), encoded by k141_46_34 or k141_46_35 or k141_59_34. Rhea 11680, 11681; KEGG R01231; MetaNetX MNXR100384.
- H+ + Orotidine 5'-phosphate → CO2 + UMP in the cytosol. Orotidine-5'-phosphate decarboxylase (EC 4.1.1.23), encoded by k141_60_114. Rhea 11596, 11597; KEGG R00965; MetaNetX MNXR102190.
- 5-amino-1-(5-phospho-D-ribosyl)imidazole-4-carboxylate + L-Aspartate + ATP → (S)-2-[5-Amino-1-(5-phospho-D-ribosyl)imidazole-4-carboxamido]succinate + ADP + H+ + Phosphate in the cytosol. Phosphoribosylaminoimidazolesuccinocarboxamide synthase (EC 6.3.2.6), encoded by k141_71_143. Rhea 22628, 22629; KEGG R04591; MetaNetX MNXR108987.
- Alpha-D-Ribose 5-phosphate + Uracil ⇌ H2O + Pseudouridine 5 phosphate in the cytosol. YUMP synthetase, encoded by k141_77_35 or (k141_34_53 and k141_44_266). MetaNetX MNXR103310.

Subsystem: Purine and Pyrimidine Biosynthesis